One subsystem of protein (wtscott31/megasphaera-mjr8396c-gem), a genome-scale metabolic model of an organism or community that the file does not name: 3 reactions and 2 genes.

- L-Glutamine + D-fructose-6-phosphate <=> L-Glutamate + D-Glucosamine phosphate in the cytosol. L-glutamine:D-fructose-6-phosphate isomerase (deaminating) (EC 2.6.1.16), encoded by WP_011742926.1. KEGG R00768; MetaNetX MNXR106675.
- L-Glutamine + 6-O-phosphonato-beta-D-fructofuranose <=> L-Glutamate + D-Glucosamine phosphate in the cytosol. L-glutamine:D-fructose-6-phosphate isomerase (deaminating) (EC 2.6.1.16), encoded by WP_011742926.1.
- D-Glucosamine1-phosphate <=> D-Glucosamine phosphate in the cytosol. D-Glucosamine 1-phosphate 1,6-phosphomutase (EC 5.4.2.10), encoded by WP_011743613.1. KEGG R02060; MetaNetX MNXR102526.

Subsystem: CMP-legionaminate biosynthesis I